Metabolite Repair in an organism or community that the file does not name
Subsystem of SRR9222086.asm1 (Gibbons-Lab/2021_microbiome_course_data), a genome-scale metabolic model of an organism or community that the file does not name. It holds 8 reactions and 2 genes.
The model file names no subsystems; reactions are grouped by the subsystem or pathway that their identifiers have in BiGG, VMH, KEGG or MetaCyc, so a group may be only a fragment of its pathway.

reaction | equation | compartment | EC | gene rule | PMID
NADHHR: NADH hydratase | H2O + NADH => (R)-NADHX | cytosol | - | k141_198_100 (can also be spontaneous) | -
NADHXE: NADHX epimerase | Adenosine 5'-(3-{5-[(2S)-5-carbamoyl-2-hydroxy-3,4-dihydropyridin-1-yl]-5-deoxy-?-D-ribofuranosyl} dihydrogen diphosphate) <=> (R)-NADHX | cytosol | - | k141_193_3 | -
NADHHS: NADH hydratase | H2O + NADH => Adenosine 5'-(3-{5-[(2S)-5-carbamoyl-2-hydroxy-3,4-dihydropyridin-1-yl]-5-deoxy-?-D-ribofuranosyl} dihydrogen diphosphate) | cytosol | - | k141_198_100 (can also be spontaneous) | -
NADHXD: NADHX dehydratase | ADP + Adenosine 5'-(3-{5-[(2S)-5-carbamoyl-2-hydroxy-3,4-dihydropyridin-1-yl]-5-deoxy-?-D-ribofuranosyl} dihydrogen diphosphate) => AMP + H+ + NADH + Phosphate | cytosol | - | k141_193_3 | -
NADPHHR: NADPH hydratase | H2O + NADPH => (R)-NADPHX | cytosol | - | k141_198_100 (can also be spontaneous) | -
NADPHXE: NADPHX epimerase | (R)-NADPHX <=> (S)-NADPHX | cytosol | - | k141_193_3 | -
NADPHXD: NADPHX dehydratase | ADP + (S)-NADPHX => AMP + H+ + NADPH + Phosphate | cytosol | - | k141_193_3 | -
NADPHHS: NADPH hydratase | H2O + NADPH => (S)-NADPHX | cytosol | - | k141_198_100 (can also be spontaneous) | -